One subsystem of filtered-Reactions.tbl (DriesClose/Validation-PaRMMoSaHN), a genome-scale metabolic model of an organism or community that the file does not name: 5 reactions and 3 genes.

- H2O + N-Acetyl-D-glucosamine 6-phosphate -> Acetate + D-Glucosamine phosphate in the cytosol. N-Acetyl-D-glucosamine-6-phosphate amidohydrolase (EC 3.5.1.25, 3.5.1.80), encoded by OCPOBL_19795. KEGG R02059; MetaNetX MNXR95528.
- H2O + N-Acetyl-D-galactosamine 6-phosphate <-> Acetate + D-Galactosamine 6-phosphate in the cytosol. N-Acetyl-D-galactosamine 6-phosphate amidohydrolase (EC 3.5.1.25, 3.5.1.80), encoded by OCPOBL_19795. KEGG R05168; MetaNetX MNXR109369.
- H2O + D-Glucosamine phosphate -> NH3 + D-fructose-6-phosphate in the cytosol. D-glucosamine-6-phosphate aminohydrolase (ketol isomerizing) (EC 3.5.99.6, 5.3.1.10), encoded by OCPOBL_13880. KEGG R00765; MetaNetX MNXR99905.
- H2O + D-Glucosamine phosphate -> NH3 + 6-O-phosphonato-beta-D-fructofuranose in the cytosol. D-glucosamine-6-phosphate aminohydrolase (ketol isomerizing) (EC 3.5.99.6, 5.3.1.10), encoded by OCPOBL_13880.
- N-Acetyl-D-glucosamine 6-phosphate <-> N-Acetyl-D-glucosamine1-phosphate in the cytosol. N-Acetyl-D-glucosamine 1-phosphate 1,6-phosphomutase (EC 5.4.2.3, 2.7.5.2), encoded by OCPOBL_27330.

Subsystem: chitin derivatives degradation